One subsystem of 40518.0 (lanl/friendlyNets), a genome-scale metabolic model of Ruminococcus bromii: 12 reactions and 19 genes.
The model file names no subsystems; reactions are grouped by the subsystem or pathway that their identifiers have in BiGG, VMH, KEGG or MetaCyc, so a group may be only a fragment of its pathway.

- H2O + 2 ATP + CO2 + NH3 -> Carbamoylphosphate + 2 ADP + Phosphate + 3 H+ in the cytosol. Carbon-dioxide:ammonia ligase (ADP-forming,carbamate-phosphorylating) (EC 6.3.4.16, 6.3.4.16-), encoded by WP_242990434.1.
- O2 + H2O + L-Aspartate -> NH3 + H2O2 + Oxaloacetate in the cytosol. L-Aspartic acid:oxygen oxidoreductase (deaminating) (EC 1.4.3.16, 1.4.3.2), encoded by WP_117886782.1.
- 2-Oxoglutarate + L-Aspartate <-> L-Glutamate + Oxaloacetate in the cytosol. L-Aspartate:2-oxoglutarate aminotransferase (EC 2.6.1.1), encoded by WP_117886389.1 or WP_242961736.1 or WP_117886002.1.
- L-Glutamine + D-fructose-6-phosphate <-> L-Glutamate + D-Glucosamine phosphate in the cytosol. L-glutamine:D-fructose-6-phosphate isomerase (deaminating) (EC 2.6.1.16), encoded by WP_117886947.1 or WP_117886382.1.
- ATP + NH3 + L-Glutamate -> ADP + Phosphate + L-Glutamine + H+ in the cytosol. L-Glutamate:ammonia ligase (ADP-forming) (EC 6.3.1.2), encoded by WP_015522628.1.
- L-Glutamine + H2O + ATP + L-Aspartate -> L-Asparagine + PPi + AMP + L-Glutamate + 2 H+ in the cytosol. L-aspartate:L-glutamine amido-ligase (AMP-forming) (EC 6.3.5.4), encoded by WP_242990413.1.
- H2O + NADP + L-Glutamate <-> NADPH + NH3 + 2-Oxoglutarate + H+ in the cytosol. L-Glutamate:NADP+ oxidoreductase (deaminating) (EC 1.4.1.3, 1.4.1.4), encoded by WP_117837364.1 or QDF94_RS03740 [WP_015522626.1] or WP_270204182.1 or WP_117886946.1.
- NADP + 2 L-Glutamate <-> NADPH + 2-Oxoglutarate + L-Glutamine + H+ in the cytosol. L-Glutamate:NADP+ oxidoreductase (transaminating) (EC 1.4.1.13), encoded by QDF94_RS03740 [WP_015522626.1] and (WP_270204182.1 or WP_117886946.1).
- H2O + L-Glutamine -> NH3 + L-Glutamate in the cytosol. L-Glutamine amidohydrolase (EC 3.5.1.2, 3.5.1.38, 6.3.5.4), encoded by WP_021883514.1 or WP_270204206.1 or WP_117886599.1.
- H2O + L-Asparagine -> NH3 + L-Aspartate in the cytosol. L-Asparagine amidohydrolase (EC 3.5.1.1, 3.5.1.38), encoded by WP_117886520.1.
- Citrulline + ATP + L-Aspartate -> PPi + AMP + 2 H+ + L-Argininosuccinate in the cytosol. L-Citrulline:L-aspartate ligase (AMP-forming) (EC 6.3.4.5), encoded by WP_015523080.1.
- L-Argininosuccinate <-> L-Arginine + Fumarate in the cytosol. 2-(Nomega-L-arginino)succinate arginine-lyase (fumarate-forming) (EC 4.3.2.1), encoded by WP_117885568.1.

Subsystem: Alanine, aspartate and glutamate metabolism